One subsystem of Path2Models BMID000000142492, a genome-scale metabolic model of Mycobacterium smegmatis (strain ATCC 700084 / mc(2)155): 32 reactions and 52 genes.
The model assigns no subsystems; reactions are grouped by the KEGG pathway of their KEGG reaction, so a group may be only a fragment of its pathway. Arrows are two-way because the pipeline did not curate directions.

reaction | equation | compartment | EC | gene rule | PMID
(S)-3-Hydroxybutanoyl-CoA:NAD+ oxidoreductase | H(+) + NADH(2-) + acetoacetyl-CoA(4-) ⇌ (S)-3-hydroxybutanoyl-CoA(4-) + NAD(+) | intracellular | 1.1.1.157, 1.1.1.211, 1.1.1.35 | MSMEI_5568 or MSMEI_0890 or MSMEI_4011 or MSMEI_4016 or MSMEI_4017 or MSMEI_6608 | -
(S)-3-Hydroxybutanoyl-CoA hydro-lyase | H2O + crotonoyl-CoA(4-) ⇌ (S)-3-hydroxybutanoyl-CoA(4-) | intracellular | 4.2.1.-, 4.2.1.116, 4.2.1.17, 4.2.1.55 | MSMEI_1018 or MSMEI_1293 or MSMEI_1350 or MSMEI_1352 or MSMEI_2173 or MSMEI_2269 or MSMEI_2578 or MSMEI_3058 or MSMEI_4592 or MSMEI_5051 or MSMEI_5137 or MSMEI_5138 or MSMEI_5343 or MSMEI_5489 or MSMEI_5568 or MSMEI_5727 or MSMEI_5755 or MSMEI_5840 or MSMEI_6187 or MSMEI_4020 | -
(S)-3-Hydroxybutanoyl-CoA 3-epimerase | (R)-3-hydroxybutanoyl-CoA(4-) ⇌ (S)-3-hydroxybutanoyl-CoA(4-) | intracellular | 5.1.2.3 | MSMEI_5568 | -
(S)-hydroxyhexanoyl-CoA:NAD+ oxidoreductase | H(+) + NADH(2-) + 3-oxohexanoyl-CoA ⇌ (S)-3-hydroxyhexanoyl-CoA + NAD(+) | intracellular | 1.1.1.211, 1.1.1.35 | MSMEI_5568 | -
(S)-Hydroxyhexanoyl-CoA hydro-lyase | H2O + trans-hex-2-enoyl-CoA ⇌ (S)-3-hydroxyhexanoyl-CoA | intracellular | 4.2.1.-, 4.2.1.17, 4.2.1.74 | MSMEI_1018 or MSMEI_1293 or MSMEI_1350 or MSMEI_1352 or MSMEI_2173 or MSMEI_2269 or MSMEI_2578 or MSMEI_3058 or MSMEI_4592 or MSMEI_5051 or MSMEI_5137 or MSMEI_5138 or MSMEI_5343 or MSMEI_5489 or MSMEI_5568 or MSMEI_5727 or MSMEI_5755 or MSMEI_5840 or MSMEI_6187 | -
(S)-hydroxyoctanoyl-CoA:NAD+ oxidoreductase | H(+) + NADH(2-) + 3-oxooctanoyl-CoA ⇌ (S)-3-hydroxyoctanoyl-CoA + NAD(+) | intracellular | 1.1.1.211, 1.1.1.35 | MSMEI_5568 | -
(S)-Hydroxyoctanoyl-CoA hydro-lyase | H2O + trans-oct-2-enoyl-CoA ⇌ (S)-3-hydroxyoctanoyl-CoA | intracellular | 4.2.1.17, 4.2.1.74 | MSMEI_1018 or MSMEI_1293 or MSMEI_1350 or MSMEI_1352 or MSMEI_2173 or MSMEI_2269 or MSMEI_2578 or MSMEI_3058 or MSMEI_4592 or MSMEI_5051 or MSMEI_5137 or MSMEI_5138 or MSMEI_5343 or MSMEI_5489 or MSMEI_5568 or MSMEI_5727 or MSMEI_5755 or MSMEI_5840 or MSMEI_6187 | -
(S)-hydroxydecanoyl-CoA:NAD+ oxidoreductase | H(+) + NADH(2-) + 3-oxodecanoyl-CoA ⇌ (S)-3-hydroxydecanoyl-CoA + NAD(+) | intracellular | 1.1.1.211, 1.1.1.35 | MSMEI_5568 | -
(S)-Hydroxydecanoyl-CoA hydro-lyase | H2O + trans-dec-2-enoyl-CoA ⇌ (S)-3-hydroxydecanoyl-CoA | intracellular | 4.2.1.17, 4.2.1.74 | MSMEI_1018 or MSMEI_1293 or MSMEI_1350 or MSMEI_1352 or MSMEI_2173 or MSMEI_2269 or MSMEI_2578 or MSMEI_3058 or MSMEI_4592 or MSMEI_5051 or MSMEI_5137 or MSMEI_5138 or MSMEI_5343 or MSMEI_5489 or MSMEI_5568 or MSMEI_5727 or MSMEI_5755 or MSMEI_5840 or MSMEI_6187 | -
(S)-3-hydroxydodecanoyl-CoA:NAD+ oxidoreductase | H(+) + NADH(2-) + 3-oxolauroyl-CoA ⇌ (S)-3-hydroxylauroyl-CoA + NAD(+) | intracellular | 1.1.1.211, 1.1.1.35 | MSMEI_5568 | -
(S)-3-Hydroxydodecanoyl-CoA hydro-lyase | H2O + trans-dodec-2-enoyl-CoA(4-) ⇌ (S)-3-hydroxylauroyl-CoA | intracellular | 4.2.1.17, 4.2.1.74 | MSMEI_1018 or MSMEI_1293 or MSMEI_1350 or MSMEI_1352 or MSMEI_2173 or MSMEI_2269 or MSMEI_2578 or MSMEI_3058 or MSMEI_4592 or MSMEI_5051 or MSMEI_5137 or MSMEI_5138 or MSMEI_5343 or MSMEI_5489 or MSMEI_5568 or MSMEI_5727 or MSMEI_5755 or MSMEI_5840 or MSMEI_6187 | -
primary_alcohol:NAD+ oxidoreductase | H(+) + NADH(2-) + aldehyde ⇌ NAD(+) + a primary alcohol | intracellular | 1.1.1.1, 1.1.1.71 | MSMEI_0210 or MSMEI_1933 or MSMEI_3308 or MSMEI_3530 or MSMEI_3826 or MSMEI_4069 or MSMEI_5707 | -
Alkane,reduced-rubredoxin:oxygen 1-oxidoreductase | A + dioxygen + a reduced rubredoxin ⇌ H2O + an oxidized rubredoxin + a primary alcohol | intracellular | 1.14.15.3 | MSMEI_1797 | -
Fatty acid,reduced rubredoxin:oxygen oxidoreductase (omega-hydroxylating) | H2O + an oxidized rubredoxin + omega-hydroxy fatty acid ⇌ dioxygen + a reduced rubredoxin + fatty acid anion | intracellular | 1.14.15.3 | MSMEI_1797 | -
Fatty acid,reduced-flavoprotein:oxygen oxidoreductase (omega-hydroxylating) | H2O + an oxidized flavoprotein + omega-hydroxy fatty acid ⇌ a reduced flavoprotein + dioxygen + fatty acid anion | intracellular | 1.14.15.3 | MSMEI_1797 | -
(S)-3-Hydroxytetradecanoyl-CoA:NAD+ oxidoreductase | H(+) + NADH(2-) + 3-oxotetradecanoyl-CoA ⇌ (S)-3-hydroxytetradecanoyl-CoA + NAD(+) | intracellular | 1.1.1.211, 1.1.1.35 | MSMEI_5568 | -
(S)-3-Hydroxytetradecanoyl-CoA hydro-lyase | H2O + trans-tetradec-2-enoyl-CoA ⇌ (S)-3-hydroxytetradecanoyl-CoA | intracellular | 4.2.1.17, 4.2.1.74 | MSMEI_1018 or MSMEI_1293 or MSMEI_1350 or MSMEI_1352 or MSMEI_2173 or MSMEI_2269 or MSMEI_2578 or MSMEI_3058 or MSMEI_4592 or MSMEI_5051 or MSMEI_5137 or MSMEI_5138 or MSMEI_5343 or MSMEI_5489 or MSMEI_5568 or MSMEI_5727 or MSMEI_5755 or MSMEI_5840 or MSMEI_6187 | -
(S)-3-Hydroxyhexadecanoyl-CoA:NAD+ oxidoreductase | H(+) + NADH(2-) + 3-oxopalmitoyl-CoA(4-) ⇌ NAD(+) + (S)-3-hydroxypalmitoyl-CoA | intracellular | 1.1.1.211, 1.1.1.35 | MSMEI_5568 | -
(S)-3-Hydroxyhexadecanoyl-CoA hydro-lyase | H2O + (E)-hexadec-2-enoyl-CoA ⇌ (S)-3-hydroxypalmitoyl-CoA | intracellular | 4.2.1.17, 4.2.1.74 | MSMEI_1018 or MSMEI_1293 or MSMEI_1350 or MSMEI_1352 or MSMEI_2173 or MSMEI_2269 or MSMEI_2578 or MSMEI_3058 or MSMEI_4592 or MSMEI_5051 or MSMEI_5137 or MSMEI_5138 or MSMEI_5343 or MSMEI_5489 or MSMEI_5568 or MSMEI_5727 or MSMEI_5755 or MSMEI_5840 or MSMEI_6187 | -
Long-chain-fatty-acid:[acyl-carrier-protein] ligase (AMP-forming) | ATP + oleate + holo-[acyl-carrier protein] ⇌ diphosphate(3-) + AMP + acyl-[acyl-carrier protein] | intracellular | 6.2.1.20 | MSMEI_2082 | -
Palmitate:CoA ligase (AMP-forming) | diphosphate(3-) + AMP + palmitoyl-CoA ⇌ palmitate + CoA + ATP | intracellular | 6.2.1.12, 6.2.1.3 | MSMEI_4153 | -
cis,cis-3,6-Dodecadienoyl-CoA delta3-cis-delta2-trans-isomerase | trans,cis-Lauro-2,6-dienoyl-CoA ⇌ cis,cis-3,6-Dodecadienoyl-CoA | intracellular | 5.3.3.8 | MSMEI_5568 | -
butanoyl-CoA:acetyl-CoA C-butanoyltransferase | CoA + 3-oxohexanoyl-CoA ⇌ acetyl-CoA(4-) + butanoyl-CoA | intracellular | 2.3.1.155, 2.3.1.16, 2.3.1.9 | MSMEI_0366 or MSMEI_1856 or MSMEI_2155 or MSMEI_2171 or MSMEI_3524 or MSMEI_4793 or MSMEI_5134 or MSMEI_5369 or MSMEI_5458 or MSMEI_5569 or MSMEI_5763 or MSMEI_5835 or MSMEI_5848 | -
Acetyl-CoA:acetyl-CoA C-acetyltransferase | CoA + acetoacetyl-CoA(4-) ⇌ 2 acetyl-CoA(4-) | intracellular | 2.3.1.16, 2.3.1.9 | MSMEI_0366 or MSMEI_1856 or MSMEI_2155 or MSMEI_2171 or MSMEI_3524 or MSMEI_4793 or MSMEI_5134 or MSMEI_5369 or MSMEI_5458 or MSMEI_5569 or MSMEI_5763 or MSMEI_5835 or MSMEI_5848 | -
Butanoyl-CoA:oxygen 2-oxidoreductase | H(+) + crotonoyl-CoA(4-) + FADH2 ⇌ H(+) + butanoyl-CoA + FAD | intracellular | 1.3.3.6, 1.3.8.1, 1.3.8.7, 1.3.99.-, 1.3.99.2, 1.3.99.3 | MSMEI_4364 | -
Glutaryl-CoA:(acceptor) 2,3-oxidoreductase (decarboxylating) | H(+) + CO(2) + crotonoyl-CoA(4-) + FADH2 ⇌ 2 H(+) + glutaryl-CoA(5-) + FAD | intracellular | 1.3.8.6, 1.3.99.7 | MSMEI_2405 or MSMEI_5128 or MSMEI_6506 | -
Hexanoyl-CoA:(acceptor) 2,3-oxidoreductase | H(+) + FADH2 + trans-hex-2-enoyl-CoA ⇌ H(+) + hexanoyl-CoA + FAD | intracellular | 1.3.3.6, 1.3.8.1, 1.3.8.7, 1.3.8.8, 1.3.99.-, 1.3.99.13, 1.3.99.2, 1.3.99.3 | MSMEI_4364 | -
Octanoyl-CoA:oxygen 2-oxidoreductase | H(+) + octanoyl-CoA(4-) + FAD ⇌ H(+) + FADH2 + trans-oct-2-enoyl-CoA | intracellular | 1.3.3.6, 1.3.8.7, 1.3.8.8, 1.3.99.-, 1.3.99.13, 1.3.99.3 | MSMEI_4364 | -
Decanoyl-CoA:(acceptor) 2,3-oxidoreductase | H(+) + FADH2 + trans-dec-2-enoyl-CoA ⇌ H(+) + decanoyl-CoA + FAD | intracellular | 1.3.3.6, 1.3.8.7, 1.3.8.8, 1.3.99.-, 1.3.99.13, 1.3.99.3 | MSMEI_4364 | -
Lauroyl-CoA:(acceptor) 2,3-oxidoreductase | H(+) + lauroyl-CoA(4-) + FAD ⇌ H(+) + FADH2 + trans-dodec-2-enoyl-CoA(4-) | intracellular | 1.3.3.6, 1.3.8.7, 1.3.8.8, 1.3.99.-, 1.3.99.13, 1.3.99.3 | MSMEI_4364 | -
Tetradecanoyl-CoA:(acceptor) 2,3-oxidoreductase | H(+) + myristoyl-CoA(4-) + FAD ⇌ H(+) + FADH2 + trans-tetradec-2-enoyl-CoA | intracellular | 1.3.3.6, 1.3.8.7, 1.3.8.8, 1.3.8.9, 1.3.99.-, 1.3.99.13, 1.3.99.3 | MSMEI_4364 | -
Palmitoyl-CoA:oxygen 2-oxidoreductase | H(+) + palmitoyl-CoA + FAD ⇌ H(+) + FADH2 + (E)-hexadec-2-enoyl-CoA | intracellular | 1.3.3.6, 1.3.8.7, 1.3.8.8, 1.3.8.9, 1.3.99.-, 1.3.99.13, 1.3.99.3 | MSMEI_4364 | -

Subsystem: Fatty acid degradation